One subsystem of Rm1021_BL225C (diCenzo-GC/S_meliloti_pSymA_swapping), a genome-scale metabolic model of an organism or community that the file does not name: 11 reactions and 12 genes.
The model file names no subsystems; reactions are grouped by the subsystem or pathway that their identifiers have in BiGG, VMH, KEGG or MetaCyc, so a group may be only a fragment of its pathway.

- NADP + Pantoate <-> NADPH + H+ + 2-Dehydropantoate in the cytoplasm. Pantoate NADP 2 oxidoreductase (EC 1.1.1.169), encoded by smc04346 or (smc04346).
- 5-10-Methylenetetrahydrofolate + H2O + 3-Methyl-2-oxobutanoate <-> Tetrahydrofolate + 2-Dehydropantoate in the cytoplasm. 5,10-Methylenetetrahydrofolate:3-methyl-2-oxobutanoate (EC 2.1.2.11), encoded by (smc01881 or Annotated_BL225C.CDS.12818) or ((smc01881) or (Annotated_BL225C.CDS.11398 or Annotated_BL225C.CDS.11397)).
- NADPH + H+ + ALCTT <-> NADP + 2,3-Dihydroxy-isovalerate in the cytoplasm. 2,3-Dihydroxy-3-methylbutanoate:NADP+ oxidoreductase (isomerizing) (EC 1.1.1.86), encoded by smc04346 or (smc04346).
- 2,3-Dihydroxy-isovalerate -> H2O + 3-Methyl-2-oxobutanoate in the cytoplasm. 2,3-Dihydroxy-3-methylbutanoate hydro-lyase (EC 4.2.1.9), encoded by (smc04144 or smc04045) or ((smc04144 or smc04045)).
- CoA + apo-ACP <-> Adenosine 3-5-bisphosphate + ACP in the cytoplasm. CoA:apo-[acyl-carrier-protein] pantetheinephosphotransferase (EC 2.7.8.-, 2.7.8.7), encoded by smc02654 or (smc02654).
- PAN + ATP <-> ADP + 4-phosphopantothenate in the cytoplasm. ATP:pantothenate 4'-phosphotransferase (EC 2.7.1.33), encoded by smc02567 or (smc02567).
- CTP + L-Cysteine + 4-phosphopantothenate -> PPi + CMP + (R)-4'-Phosphopantothenoyl-L-cysteine in the cytoplasm. phosphopantothenate-cysteine ligase (EC 6.3.2.5), encoded by smc01161 or (smc01161).
- H+ + (R)-4'-Phosphopantothenoyl-L-cysteine -> CO2 + Phosphopantetheine in the cytoplasm. N-[(R)-4'-Phosphopantothenoyl]-L-cysteine carboxy-lyase (EC 4.1.1.36), encoded by (smc01161 and smc01161) or ((smc01161 and smc01161)).
- ATP + Phosphopantetheine <-> PPi + Dephospho-CoA in the cytoplasm. ATP:pantetheine-4'-phosphate adenylyltransferase (EC 2.7.7.3), encoded by smc01209 or (smc01209).
- ATP + Dephospho-CoA -> CoA + ADP in the cytoplasm. ATP:dephospho-CoA 3'-phosphotransferase (EC 2.7.1.24), encoded by smc02790 or (smc02790).
- ATP + L-Cysteine + 4-phosphopantothenate -> PPi + AMP + (R)-4'-Phosphopantothenoyl-L-cysteine in the cytoplasm. 4 Phosphopantothenate L cysteine ligase (EC 6.3.2.5, 6.3.2.51), encoded by smc01161 or (smc01161).

Genes: smc02790, smc04144, smc04045, smc01881, Annotated_BL225C.CDS.12818, Annotated_BL225C.CDS.11398, Annotated_BL225C.CDS.11397, smc04346, smc01209, smc01161, smc02654, smc02567

Subsystem: Pantothenate and CoA biosynthesis